# Microbial metabolism in diverse environments - Bradyrhizobium elkanii (part 1 of 3)
KEGG pathway bel01120
Organism: Bradyrhizobium elkanii (Prokaryotes > Bacteria > Alphaproteobacteria > Bradyrhizobium)
The steps and any description are KEGG's general ones. This genome's genes are matched to them by orthology.
Class: Pathway map

## Reductive pentose phosphate cycle (Calvin cycle) (module M00165, complete in this genome)
1) CO2 + D-Ribulose 1,5-bisphosphate <=> 3-Phospho-D-glycerate. D-Ribulose 1,5-bisphosphate + CO2 + H2O <=> 2 3-Phospho-D-glycerate (R00024, EC 4.1.1.39). Catalysed by ribulose-bisphosphate carboxylase large chain: cbbL (BE61_67790); ribulose-bisphosphate carboxylase small chain: cbbS (BE61_67780).
2) 3-Phospho-D-glycerate <=> 3-Phospho-D-glyceroyl phosphate. ATP + 3-Phospho-D-glycerate <=> ADP + 3-Phospho-D-glyceroyl phosphate (R01512, EC 2.7.2.3). Catalysed by phosphoglycerate kinase: pgk (BE61_86400).
3) 3-Phospho-D-glyceroyl phosphate <=> D-Glyceraldehyde 3-phosphate. D-Glyceraldehyde 3-phosphate + Orthophosphate + NAD+ <=> 3-Phospho-D-glyceroyl phosphate + NADH + H+ (R01061, EC 1.2.1.12). Catalysed by glyceraldehyde 3-phosphate dehydrogenase (phosphorylating): gapA (BE61_86390).
4) D-Glyceraldehyde 3-phosphate <=> Glycerone phosphate (R01015, EC 5.3.1.1). Catalysed by triosephosphate isomerase (TIM): tpiA (BE61_54710).
5) D-Glyceraldehyde 3-phosphate + Glycerone phosphate <=> D-Fructose 1,6-bisphosphate. D-Fructose 1,6-bisphosphate <=> Glycerone phosphate + D-Glyceraldehyde 3-phosphate (R01068, EC 4.1.2.13). Catalysed by fructose 1,6-bisphosphate aldolase/phosphatase: BE61_73420; fructose-bisphosphate aldolase, class I: BE61_86420; fructose-bisphosphate aldolase, class II: cbbA (BE61_67800), cbbA (BE61_86410).
6) D-Fructose 1,6-bisphosphate <=> D-Fructose 6-phosphate. D-Fructose 1,6-bisphosphate + H2O <=> D-Fructose 6-phosphate + Orthophosphate (R00762, EC 3.1.3.11). Catalysed by fructose 1,6-bisphosphate aldolase/phosphatase: BE61_73420; fructose-1,6-bisphosphatase I: cbbF (BE61_67830); fructose-1,6-bisphosphatase II / sedoheptulose-1,7-bisphosphatase: BE61_59170.
7) D-Fructose 6-phosphate + D-Glyceraldehyde 3-phosphate <=> D-Erythrose 4-phosphate + D-Xylulose 5-phosphate (R01067, EC 2.2.1.1). Catalysed by transketolase: BE61_19660, BE61_19670, cbbT (BE61_67810), tktA (BE61_86380).
8) D-Erythrose 4-phosphate + Glycerone phosphate <=> Sedoheptulose 1,7-bisphosphate. Sedoheptulose 1,7-bisphosphate <=> Glycerone phosphate + D-Erythrose 4-phosphate (R01829, EC 4.1.2.13). Catalysed by fructose-bisphosphate aldolase, class I: BE61_86420; fructose-bisphosphate aldolase, class II: cbbA.
9) From the product of step 7: D-Erythrose 4-phosphate + D-Fructose 6-phosphate <=> Sedoheptulose 7-phosphate + D-Glyceraldehyde 3-phosphate. Sedoheptulose 7-phosphate + D-Glyceraldehyde 3-phosphate <=> D-Erythrose 4-phosphate + D-Fructose 6-phosphate (R08575, EC 2.2.1.2). Catalysed by transaldolase / glucose-6-phosphate isomerase: BE61_34630.
10) From the product of step 8: Sedoheptulose 1,7-bisphosphate <=> Sedoheptulose 7-phosphate. Sedoheptulose 1,7-bisphosphate + H2O <=> Sedoheptulose 7-phosphate + Orthophosphate (R01845, EC 3.1.3.11, 3.1.3.37). Catalysed by fructose-1,6-bisphosphatase II / sedoheptulose-1,7-bisphosphatase: BE61_59170.
11) Sedoheptulose 7-phosphate + D-Glyceraldehyde 3-phosphate <=> D-Ribose 5-phosphate + D-Xylulose 5-phosphate (R01641, EC 2.2.1.1). Catalysed by transketolase: BE61_19660, BE61_19670, cbbT, tktA.
12) D-Ribose 5-phosphate <=> D-Ribulose 5-phosphate (R01056, EC 5.3.1.6). Catalysed by ribose 5-phosphate isomerase A: rpiA (BE61_64290).
13) From the product of step 11: D-Xylulose 5-phosphate <=> D-Ribulose 5-phosphate. D-Ribulose 5-phosphate <=> D-Xylulose 5-phosphate (R01529, EC 5.1.3.1). Catalysed by ribulose-phosphate 3-epimerase: BE61_43320.
14) D-Ribulose 5-phosphate <=> D-Ribulose 1,5-bisphosphate. ATP + D-Ribulose 5-phosphate <=> ADP + D-Ribulose 1,5-bisphosphate (R01523, EC 2.7.1.19). Catalysed by phosphoribulokinase: cbbP (BE61_67820).

## Pentose phosphate pathway (Pentose phosphate cycle) (module M00004, complete in this genome)
1) beta-D-Glucose 6-phosphate <=> D-Glucono-1,5-lactone 6-phosphate. beta-D-Glucose 6-phosphate + NADP+ <=> D-Glucono-1,5-lactone 6-phosphate + NADPH + H+ (R02736, EC 1.1.1.363, 1.1.1.49). Catalysed by glucose-6-phosphate 1-dehydrogenase: BE61_34610. Alternatively: beta-D-Glucose 6-phosphate + NAD+ <=> D-Glucono-1,5-lactone 6-phosphate + NADH + H+ (R10907, EC 1.1.1.363). Catalysed by glucose-6-phosphate 1-dehydrogenase: BE61_34610.
2) D-Glucono-1,5-lactone 6-phosphate <=> 6-Phospho-D-gluconate. D-Glucono-1,5-lactone 6-phosphate + H2O <=> 6-Phospho-D-gluconate (R02035, EC 3.1.1.31). Catalysed by 6-phosphogluconolactonase: BE61_34600.
3) 6-Phospho-D-gluconate <=> D-Ribulose 5-phosphate. 6-Phospho-D-gluconate + NADP+ <=> D-Ribulose 5-phosphate + CO2 + NADPH + H+ (R01528, EC 1.1.1.44). Catalysed by 6-phosphogluconate dehydrogenase: BE61_34620. Alternatively: 6-Phospho-D-gluconate + NAD+ <=> D-Ribulose 5-phosphate + CO2 + NADH + H+ (R10221, EC 1.1.1.343). Catalysed by 6-phosphogluconate dehydrogenase: BE61_34620.
4) D-Ribulose 5-phosphate <=> D-Xylulose 5-phosphate. Reaction R01529 (BE61_43320), as in step 13 of module M00165.
5) From the product of step 3: D-Ribulose 5-phosphate <=> D-Ribose 5-phosphate. Reaction R01056 (rpiA), as in step 12 of module M00165.
6) D-Ribose 5-phosphate + D-Xylulose 5-phosphate <=> Sedoheptulose 7-phosphate + D-Glyceraldehyde 3-phosphate. Reaction R01641 (BE61_19660, BE61_19670, cbbT, tktA), as in step 11 of module M00165.
7) Sedoheptulose 7-phosphate + D-Glyceraldehyde 3-phosphate <=> D-Erythrose 4-phosphate + D-Fructose 6-phosphate. Reaction R08575 (BE61_34630), as in step 9 of module M00165.
8) D-Erythrose 4-phosphate + D-Xylulose 5-phosphate <=> D-Fructose 6-phosphate + D-Glyceraldehyde 3-phosphate. Reaction R01067 (BE61_19660, BE61_19670, cbbT, tktA), as in step 7 of module M00165.
9) D-Fructose 6-phosphate <=> alpha-D-Glucose 6-phosphate. alpha-D-Glucose 6-phosphate <=> D-Fructose 6-phosphate (R13199, EC 5.3.1.9). Catalysed by transaldolase / glucose-6-phosphate isomerase: BE61_34630.
10) alpha-D-Glucose 6-phosphate <=> beta-D-Glucose 6-phosphate (R02739, EC 5.3.1.9). Catalysed by transaldolase / glucose-6-phosphate isomerase: BE61_34630.

## Catechol ortho-cleavage, catechol => 3-oxoadipate (module M00568, complete in this genome)
1) Catechol <=> cis,cis-Muconate. Catechol + Oxygen <=> cis,cis-Muconate (R00817, EC 1.13.11.1). Catalysed by catechol 1,2-dioxygenase: BE61_64530.
2) cis,cis-Muconate <=> (S)-5-Oxo-2,5-dihydrofuran-2-acetate (R06989, EC 5.5.1.1). Catalysed by muconate cycloisomerase: catB (BE61_64540).
3) (S)-5-Oxo-2,5-dihydrofuran-2-acetate <=> 2-Oxo-2,3-dihydrofuran-5-acetate (R06990, EC 5.3.3.4). Catalysed by muconolactone D-isomerase: catC (BE61_64490).
4) 2-Oxo-2,3-dihydrofuran-5-acetate <=> 3-Oxoadipate. 2-Oxo-2,3-dihydrofuran-5-acetate + H2O <=> 3-Oxoadipate (R02991, EC 3.1.1.24). Catalysed by 3-oxoadipate enol-lactonase: pcaD (BE61_43450), BE61_60290.

## Assimilatory nitrate reduction, nitrate => ammonia (module M00531, complete in this genome)
1) Nitrate <=> Nitrite. Nitrite + Acceptor + H2O <=> Nitrate + Reduced acceptor (R00798, EC 1.7.99.-). Catalysed by nitrate reductase / nitrite oxidoreductase, alpha subunit: narG (BE61_23820); nitrate reductase / nitrite oxidoreductase, beta subunit: narH (BE61_23830); assimilatory nitrate reductase catalytic subunit: nasA (BE61_46520); nitrate reductase gamma subunit: narI (BE61_23850).
2) Nitrite <=> Ammonia. Ammonia + 3 NAD+ + 2 H2O <=> Nitrite + 3 NADH + 3 H+ (R00787, EC 1.7.1.4). Catalysed by nitrite reductase [NAD(P)H] small subunit: nirD (BE61_46510); nitrite reductase [NAD(P)H] large subunit: nirB (BE61_46500). Alternatively: Ammonia + 3 NADP+ + 2 H2O <=> Nitrite + 3 NADPH + 3 H+ (R00789, EC 1.7.1.4). Catalysed by nitrite reductase [NAD(P)H] small subunit: nirD; nitrite reductase [NAD(P)H] large subunit: nirB.

## CAM (Crassulacean acid metabolism), dark (module M00168, complete in this genome)
1) Phosphoenolpyruvate + CO2 <=> Oxaloacetate. Orthophosphate + Oxaloacetate <=> H2O + Phosphoenolpyruvate + CO2 (R00345, EC 4.1.1.31). Catalysed by phosphoenolpyruvate carboxylase: ppc (BE61_70890).
2) Oxaloacetate <=> (S)-Malate. (S)-Malate + NAD+ <=> Oxaloacetate + NADH + H+ (R00342, EC 1.1.1.37). Catalysed by malate dehydrogenase: mdh (BE61_05650).

## CAM (Crassulacean acid metabolism), light (module M00169, complete in this genome)
1) (S)-Malate <=> Pyruvate + CO2. (S)-Malate + NADP+ <=> Pyruvate + CO2 + NADPH + H+ (R00216, EC 1.1.1.40). Catalysed by malate dehydrogenase (oxaloacetate-decarboxylating)(NADP+): dme (BE61_61010).
2) Pyruvate <=> Phosphoenolpyruvate. ATP + Pyruvate + Orthophosphate <=> AMP + Phosphoenolpyruvate + Diphosphate (R00206, EC 2.7.9.1). Catalysed by pyruvate, orthophosphate dikinase: ppdK (BE61_35220).

## 3-Hydroxypropionate bi-cycle (module M00376, partly present)
1) Acetyl-CoA <=> Malonyl-CoA. ATP + Acetyl-CoA + HCO3- <=> ADP + Orthophosphate + Malonyl-CoA (R00742, EC 6.4.1.2). Catalysed by acetyl-CoA carboxylase, biotin carboxylase subunit: accC (BE61_59830), accC (BE61_65940); acetyl-CoA carboxylase carboxyl transferase subunit alpha: accA (BE61_11830); acetyl-CoA carboxylase carboxyl transferase subunit beta: accD (BE61_09090); acetyl-CoA carboxylase biotin carboxyl carrier protein: accB (BE61_59820); acetyl-CoA/propionyl-CoA/long-chain acyl-CoA carboxylase, biotin carboxylase, biotin carboxyl carrier protein: mccA (BE61_77560).
2) Malonyl-CoA <=> 3-Oxopropanoate. Reaction R00740. No gene is listed for this step.
3) 3-Oxopropanoate <=> 3-Hydroxypropanoate. Reaction R09289. No gene is listed for this step.
4) 3-Hydroxypropanoate <=> 3-Hydroxypropionyl-CoA. Reaction R09286. No gene is listed for this step.
5) 3-Hydroxypropionyl-CoA <=> Propenoyl-CoA. 3-Hydroxypropionyl-CoA <=> Propenoyl-CoA + H2O (R03045, EC 4.2.1.17). Catalysed by enoyl-CoA hydratase: fadB (BE61_69880); 3-hydroxyacyl-CoA dehydrogenase / enoyl-CoA hydratase / 3-hydroxybutyryl-CoA epimerase: fadB (BE61_15250), fadJ (BE61_29500).
6) Propenoyl-CoA <=> Propanoyl-CoA. Propanoyl-CoA + NADP+ <=> Propenoyl-CoA + NADPH + H+ (R00919, EC 1.3.1.-). Catalysed by acrylyl-CoA reductase (NADPH): BE61_35250.
7) Propanoyl-CoA <=> (S)-Methylmalonyl-CoA. ATP + Propanoyl-CoA + HCO3- <=> ADP + Orthophosphate + (S)-Methylmalonyl-CoA (R01859, EC 6.4.1.3). Catalysed by propionyl-CoA carboxylase alpha subunit: pccA (BE61_16800), pccA (BE61_49000); propionyl-CoA carboxylase beta subunit: pccB (BE61_16790), BE61_47580; acetyl-CoA/propionyl-CoA/long-chain acyl-CoA carboxylase, biotin carboxylase, biotin carboxyl carrier protein: mccA.
8) (S)-Methylmalonyl-CoA <=> (R)-Methylmalonyl-CoA. (R)-Methylmalonyl-CoA <=> (S)-Methylmalonyl-CoA (R02765, EC 5.1.99.1). Catalysed by methylmalonyl-CoA/ethylmalonyl-CoA epimerase: BE61_53980.
9) (R)-Methylmalonyl-CoA <=> Succinyl-CoA (R00833, EC 5.4.99.2). Catalysed by methylmalonyl-CoA mutase: mutA (BE61_69720), mutA (BE61_69740).
10) Succinyl-CoA <=> Succinate. Reaction R00406. No gene is listed for this step.
11) Succinate <=> Fumarate. Quinone + Succinate <=> Hydroquinone + Fumarate (R02164, EC 1.3.5.1). Catalysed by succinate dehydrogenase flavoprotein subunit: sdhA (BE61_06300); succinate dehydrogenase iron-sulfur subunit: sdhB (BE61_06310); succinate dehydrogenase cytochrome b subunit: sdhC (BE61_06280); succinate dehydrogenase membrane anchor subunit: sdhD (BE61_06290).
12) Fumarate <=> (S)-Malate. (S)-Malate <=> Fumarate + H2O (R01082, EC 4.2.1.2). Catalysed by fumarate hydratase, class I: BE61_42150; fumarate hydratase, class II: fumC (BE61_36730).
13) (S)-Malate <=> L-Malyl-CoA. Reaction R00406. No gene is listed for this step.
14) L-Malyl-CoA <=> Acetyl-CoA + Glyoxylate (R00473, EC 4.1.3.24). Catalysed by malyl-CoA/(S)-citramalyl-CoA lyase: citE (BE61_53460).
15) From the product of step 6: Propanoyl-CoA <=> L-erythro-3-Methylmalyl-CoA. Propanoyl-CoA + Glyoxylate <=> L-erythro-3-Methylmalyl-CoA (R00934, EC 4.1.3.24). Catalysed by malyl-CoA/(S)-citramalyl-CoA lyase: citE.
16) L-erythro-3-Methylmalyl-CoA <=> 2-Methylfumaryl-CoA. Reaction R05076. No gene is listed for this step.
17) 2-Methylfumaryl-CoA <=> 3-Methylfumaryl-CoA. Reaction R09283. No gene is listed for this step.
18) 3-Methylfumaryl-CoA <=> (3S)-Citramalyl-CoA. 3-Methylfumaryl-CoA + H2O <=> (3S)-Citramalyl-CoA (R09282, EC 4.2.1.153). Catalysed by 3-methylfumaryl-CoA hydratase: BE61_32670.
19) (3S)-Citramalyl-CoA <=> Acetyl-CoA + Pyruvate (R00237, EC 4.1.3.25). Catalysed by malyl-CoA/(S)-citramalyl-CoA lyase: citE.

## Reductive citrate cycle (Arnon-Buchanan cycle) (module M00173, partly present)
1) Acetyl-CoA <=> Pyruvate. 2 Reduced ferredoxin + Acetyl-CoA + CO2 + 2 H+ <=> 2 Oxidized ferredoxin + Pyruvate + CoA (R01196, EC 1.2.7.11). Catalysed by 2-oxoglutarate/2-oxoacid ferredoxin oxidoreductase subunit alpha: korA (BE61_34710); 2-oxoglutarate/2-oxoacid ferredoxin oxidoreductase subunit beta: korB (BE61_34700).
2) Pyruvate <=> Phosphoenolpyruvate. ATP + Pyruvate + H2O <=> AMP + Phosphoenolpyruvate + Orthophosphate (R00199, EC 2.7.9.2). Catalysed by pyruvate, water dikinase: BE61_84850. Alternatively: Reaction R00206 (ppdK), as in step 2 of module M00169.
3) Phosphoenolpyruvate <=> Oxaloacetate. Reaction R00345 (ppc), as in step 1 of module M00168.
4) Oxaloacetate <=> (S)-Malate. Reaction R00342 (mdh), as in step 2 of module M00168.
5) (S)-Malate <=> Fumarate. Reaction R01082 (BE61_42150, fumC), as in step 12 of module M00376.
6) Fumarate <=> Succinate. Reaction R02164 (sdhA, sdhB, sdhC, sdhD), as in step 11 of module M00376.
7) Succinate <=> Succinyl-CoA. ATP + Succinate + CoA <=> ADP + Orthophosphate + Succinyl-CoA (R00405, EC 6.2.1.5). Catalysed by succinyl-CoA synthetase alpha subunit: sucD (BE61_05620); succinyl-CoA synthetase beta subunit: sucC (BE61_05640).
8) Succinyl-CoA <=> 2-Oxoglutarate. 2 Reduced ferredoxin + Succinyl-CoA + CO2 + 2 H+ <=> 2 Oxidized ferredoxin + 2-Oxoglutarate + CoA (R01197, EC 1.2.7.11, 1.2.7.3). Catalysed by 2-oxoglutarate/2-oxoacid ferredoxin oxidoreductase subunit alpha: korA; 2-oxoglutarate/2-oxoacid ferredoxin oxidoreductase subunit beta: korB.
9) 2-Oxoglutarate <=> Isocitrate. Isocitrate + NADP+ <=> 2-Oxoglutarate + CO2 + NADPH + H+ (R00267, EC 1.1.1.42). Catalysed by isocitrate dehydrogenase: icdA (BE61_42640).
10) Isocitrate <=> cis-Aconitate. Isocitrate <=> cis-Aconitate + H2O (R01900, EC 4.2.1.3). Catalysed by aconitate hydratase A / 2-methylisocitrate dehydratase: acnA (BE61_05740).
11) cis-Aconitate <=> Citrate. Citrate <=> cis-Aconitate + H2O (R01325, EC 4.2.1.3). Catalysed by aconitate hydratase A / 2-methylisocitrate dehydratase: acnA.
12) Citrate <=> (3S)-Citryl-CoA. Reaction R01322. No gene is listed for this step.
13) (3S)-Citryl-CoA <=> Oxaloacetate + Acetyl-CoA. Reaction R00354. No gene is listed for this step.

## Dicarboxylate-hydroxybutyrate cycle (module M00374, partly present)
1) Acetyl-CoA <=> Pyruvate. Reaction R01196 (korA, korB), as in step 1 of module M00173.
2) Pyruvate <=> Phosphoenolpyruvate. Reaction R00199 (BE61_84850), as in step 2 of module M00173.
3) Phosphoenolpyruvate <=> Oxaloacetate. Reaction R00345 (ppc), as in step 1 of module M00168.
4) Oxaloacetate <=> (S)-Malate. Reaction R00342 (mdh), as in step 2 of module M00168.
5) (S)-Malate <=> Fumarate. Reaction R01082 (BE61_42150, fumC), as in step 12 of module M00376.
6) Fumarate <=> Succinate. Reaction R02164 (sdhA, sdhB, sdhC, sdhD), as in step 11 of module M00376.
7) Succinate <=> Succinyl-CoA. Reaction R00405 (sucD, sucC), as in step 7 of module M00173.
8) Succinyl-CoA <=> Succinate semialdehyde. Reaction R09280. No gene is listed for this step.
9) Succinate semialdehyde <=> 4-Hydroxybutanoic acid. Reaction R09281. No gene is listed for this step.
10) 4-Hydroxybutanoic acid <=> 4-Hydroxybutyryl-CoA. Reaction R09279. No gene is listed for this step.
11) 4-Hydroxybutyryl-CoA <=> Crotonoyl-CoA. 4-Hydroxybutyryl-CoA <=> Crotonoyl-CoA + H2O (R10782, EC 4.2.1.120). Catalysed by 4-hydroxybutyryl-CoA dehydratase / vinylacetyl-CoA-Delta-isomerase: BE61_32540.
12) Crotonoyl-CoA <=> (S)-3-Hydroxybutanoyl-CoA. (S)-3-Hydroxybutanoyl-CoA <=> Crotonoyl-CoA + H2O (R03026, EC 4.2.1.17). Catalysed by enoyl-CoA hydratase: fadB; 3-hydroxyacyl-CoA dehydrogenase / enoyl-CoA hydratase / 3-hydroxybutyryl-CoA epimerase: fadB, fadJ.
13) (S)-3-Hydroxybutanoyl-CoA <=> Acetoacetyl-CoA. (S)-3-Hydroxybutanoyl-CoA + NAD+ <=> Acetoacetyl-CoA + NADH + H+ (R01975, EC 1.1.1.35). Catalysed by 3-hydroxyacyl-CoA dehydrogenase / enoyl-CoA hydratase / 3-hydroxybutyryl-CoA epimerase: fadB, fadJ; 3-hydroxyacyl-CoA dehydrogenase: BE61_14560, fadN (BE61_88360).
14) Acetoacetyl-CoA <=> Acetyl-CoA. 2 Acetyl-CoA <=> CoA + Acetoacetyl-CoA (R00238, EC 2.3.1.16, 2.3.1.9). Catalysed by acetyl-CoA C-acetyltransferase: atoB (BE61_11300), atoB (BE61_13900), BE61_14580, BE61_15240, BE61_24580, atoB (BE61_29490), BE61_31560, atoB (BE61_37820), atoB (BE61_47770), BE61_63090, BE61_63280, BE61_71090, BE61_88370.

## Ethylmalonyl pathway (module M00373, partly present)
1) Acetyl-CoA <=> Acetoacetyl-CoA. Reaction R00238 (atoB, BE61_14580, BE61_15240, BE61_24580, BE61_31560, BE61_63090, BE61_63280, BE61_71090, BE61_88370), as in step 14 of module M00374.
2) Acetoacetyl-CoA <=> (R)-3-Hydroxybutanoyl-CoA. (R)-3-Hydroxybutanoyl-CoA + NADP+ <=> Acetoacetyl-CoA + NADPH + H+ (R01977, EC 1.1.1.36). Catalysed by acetoacetyl-CoA reductase: phbB (BE61_11310), phbB (BE61_21550), phbB (BE61_23340).
3) (R)-3-Hydroxybutanoyl-CoA <=> Crotonoyl-CoA. (R)-3-Hydroxybutanoyl-CoA <=> Crotonoyl-CoA + H2O (R03027, EC 4.2.1.55). Catalysed by 3-hydroxybutyryl-CoA dehydratase: BE61_70120.
4) Crotonoyl-CoA <=> (2S)-Ethylmalonyl-CoA. Reaction R09291. No gene is listed for this step.
5) (2S)-Ethylmalonyl-CoA <=> (2R)-Ethylmalonyl-CoA (R09979, EC 5.1.99.1). Catalysed by methylmalonyl-CoA/ethylmalonyl-CoA epimerase: BE61_53980.
6) (2R)-Ethylmalonyl-CoA <=> (2S)-Methylsuccinyl-CoA. Reaction R09292. No gene is listed for this step.
7) (2S)-Methylsuccinyl-CoA <=> 2-Methylfumaryl-CoA. Reaction R09293. No gene is listed for this step.
8) 2-Methylfumaryl-CoA <=> L-erythro-3-Methylmalyl-CoA. Reaction R05076. No gene is listed for this step.
9) L-erythro-3-Methylmalyl-CoA <=> Propanoyl-CoA + Glyoxylate. Reaction R00934 (citE), as in step 15 of module M00376.
10) Glyoxylate <=> L-Malyl-CoA. Reaction R00473 (citE), as in step 14 of module M00376.
11) L-Malyl-CoA <=> (S)-Malate. Reaction R10612. No gene is listed for this step.
12) From the product of step 9: Propanoyl-CoA <=> (S)-Methylmalonyl-CoA. Reaction R01859 (pccA, pccB, BE61_47580, mccA), as in step 7 of module M00376.
13) (S)-Methylmalonyl-CoA <=> (R)-Methylmalonyl-CoA. Reaction R02765 (BE61_53980), as in step 8 of module M00376.
14) (R)-Methylmalonyl-CoA <=> Succinyl-CoA. Reaction R00833 (mutA), as in step 9 of module M00376.

## Phenylacetate degradation, phenylaxetate => acetyl-CoA/succinyl-CoA (module M00878, partly present)
1) Phenylacetic acid <=> Phenylacetyl-CoA. ATP + Phenylacetic acid + CoA <=> AMP + Diphosphate + Phenylacetyl-CoA (R02539, EC 6.2.1.30). Catalysed by phenylacetate-CoA ligase: paaK (BE61_71430).
2) Phenylacetyl-CoA <=> 2-(1,2-Epoxy-1,2-dihydrophenyl)acetyl-CoA. Phenylacetyl-CoA + Oxygen + NADPH + H+ <=> 2-(1,2-Epoxy-1,2-dihydrophenyl)acetyl-CoA + H2O + NADP+ (R09838, EC 1.14.13.149). Catalysed by ring-1,2-phenylacetyl-CoA epoxidase subunit PaaA: BE61_71490; ring-1,2-phenylacetyl-CoA epoxidase subunit PaaB: paaB (BE61_71480); ring-1,2-phenylacetyl-CoA epoxidase subunit PaaC: paaC (BE61_71470); ring-1,2-phenylacetyl-CoA epoxidase subunit PaaD: paaD (BE61_71460); ring-1,2-phenylacetyl-CoA epoxidase subunit PaaE: paaE (BE61_71450).
3) 2-(1,2-Epoxy-1,2-dihydrophenyl)acetyl-CoA <=> 2-Oxepin-2(3H)-ylideneacetyl-CoA (R09837, EC 5.3.3.18). Catalysed by 2-(1,2-epoxy-1,2-dihydrophenyl)acetyl-CoA isomerase: paaG (BE61_12380), paaG (BE61_28150), BE61_33440, paaG (BE61_64840), BE61_71000, paaG (BE61_75770).
4) 2-Oxepin-2(3H)-ylideneacetyl-CoA <=> 3-Oxo-5,6-dehydrosuberyl-CoA semialdehyde. 2-Oxepin-2(3H)-ylideneacetyl-CoA + H2O <=> 3-Oxo-5,6-dehydrosuberyl-CoA semialdehyde (R09836, EC 3.3.2.12). Catalysed by oxepin-CoA hydrolase / 3-oxo-5,6-dehydrosuberyl-CoA semialdehyde dehydrogenase: paaZ (BE61_28140).
5) 3-Oxo-5,6-dehydrosuberyl-CoA semialdehyde <=> 3-Oxo-5,6-dehydrosuberyl-CoA. 3-Oxo-5,6-dehydrosuberyl-CoA semialdehyde + NADP+ + H2O <=> 3-Oxo-5,6-dehydrosuberyl-CoA + NADPH + H+ (R09820, EC 1.2.1.91). Catalysed by oxepin-CoA hydrolase / 3-oxo-5,6-dehydrosuberyl-CoA semialdehyde dehydrogenase: paaZ.
6) 3-Oxo-5,6-dehydrosuberyl-CoA <=> 5-Carboxy-2-pentenoyl-CoA. 3-Oxo-5,6-dehydrosuberyl-CoA + CoA <=> 5-Carboxy-2-pentenoyl-CoA + Acetyl-CoA (R09839, EC 2.3.1.223). Catalysed by 2-(1,2-epoxy-1,2-dihydrophenyl)acetyl-CoA isomerase: paaG, BE61_33440, BE61_71000.
7) 5-Carboxy-2-pentenoyl-CoA <=> (3S)-3-Hydroxyadipyl-CoA. 5-Carboxy-2-pentenoyl-CoA + H2O <=> (3S)-3-Hydroxyadipyl-CoA (R06942, EC 4.2.1.17). Catalysed by enoyl-CoA hydratase: fadB; 3-hydroxyacyl-CoA dehydrogenase / enoyl-CoA hydratase / 3-hydroxybutyryl-CoA epimerase: fadB, fadJ.
8) (3S)-3-Hydroxyadipyl-CoA <=> 3-Oxoadipyl-CoA. (3S)-3-Hydroxyadipyl-CoA + NAD+ <=> 3-Oxoadipyl-CoA + NADH + H+ (R06941, EC 1.1.1.157, 1.1.1.35). Catalysed by 3-hydroxybutyryl-CoA dehydrogenase: hbd (BE61_17970), BE61_57780; 3-hydroxyacyl-CoA dehydrogenase / enoyl-CoA hydratase / 3-hydroxybutyryl-CoA epimerase: fadB, fadJ.
9) 3-Oxoadipyl-CoA <=> Succinyl-CoA. Succinyl-CoA + Acetyl-CoA <=> CoA + 3-Oxoadipyl-CoA (R00829, EC 2.3.1.16, 2.3.1.174). Catalysed by acetyl-CoA acyltransferase: atoB, BE61_14580, BE61_24580, BE61_31560, BE61_88370; 3-oxoadipyl-CoA thiolase: pcaF (BE61_10950).

## Formaldehyde assimilation, serine pathway (module M00346, partly present)
1) Glycine <=> L-Serine. 5,10-Methylenetetrahydrofolate + Glycine + H2O <=> Tetrahydrofolate + L-Serine (R00945, EC 2.1.2.1). Catalysed by glycine hydroxymethyltransferase: glyA (BE61_50860), glyA (BE61_54570), glyA (BE61_79470).
2) L-Serine <=> Hydroxypyruvate. L-Serine + Glyoxylate <=> Hydroxypyruvate + Glycine (R00588, EC 2.6.1.45). Catalysed by alanine-glyoxylate transaminase / serine-glyoxylate transaminase / serine-pyruvate transaminase: BE61_04840, BE61_39880, BE61_39900.
3) Hydroxypyruvate <=> D-Glycerate. D-Glycerate + NAD+ <=> Hydroxypyruvate + NADH + H+ (R01388, EC 1.1.1.26, 1.1.1.81). Catalysed by glyoxylate reductase: BE61_09340; glyoxylate/hydroxypyruvate reductase: BE61_86190.
4) D-Glycerate <=> 2-Phospho-D-glycerate. D-Glycerate + ATP <=> 2-Phospho-D-glycerate + ADP (R08572, EC 2.7.1.165). Catalysed by glycerate 2-kinase: ttuD (BE61_14450), BE61_66160.
5) 2-Phospho-D-glycerate <=> Phosphoenolpyruvate. 2-Phospho-D-glycerate <=> Phosphoenolpyruvate + H2O (R00658, EC 4.2.1.11). Catalysed by enolase 1/2/3: BE61_54860.
6) Phosphoenolpyruvate <=> Oxaloacetate. Reaction R00345 (ppc), as in step 1 of module M00168.
7) Oxaloacetate <=> (S)-Malate. Reaction R00342 (mdh), as in step 2 of module M00168.
8) (S)-Malate <=> L-Malyl-CoA. Reaction R01256. No gene is listed for this step.
9) L-Malyl-CoA <=> Glyoxylate. Reaction R00473 (citE), as in step 14 of module M00376.
10) Glyoxylate <=> Glycine. Reaction R00588 (BE61_04840, BE61_39880, BE61_39900), as in step 2 of module M00346.

## Nicotinate degradation, nicotinate => fumarate (module M00622, partly present)
1) Nicotinate <=> 6-Hydroxynicotinate. Nicotinate + H2O + 2 Ferricytochrome <=> 6-Hydroxynicotinate + 2 Ferrocytochrome + 2 H+ (R09473, EC 1.17.2.1). Catalysed by nicotinate dehydrogenase subunit A: BE61_03770, BE61_16410, BE61_72870; nicotinate dehydrogenase subunit B: BE61_03760, BE61_16420, BE61_72880.
2) 6-Hydroxynicotinate <=> 2,5-Dihydroxypyridine. Reaction R08764. No gene is listed for this step.
3) 2,5-Dihydroxypyridine <=> N-Formylmaleamic acid. 2,5-Dihydroxypyridine + Oxygen <=> N-Formylmaleamic acid (R09125, EC 1.13.11.9). Catalysed by 2,5-dihydroxypyridine 5,6-dioxygenase: BE61_17030.
4) N-Formylmaleamic acid <=> Maleamate. N-Formylmaleamic acid + H2O <=> Maleamate + Formate (R09126, EC 3.5.1.106). Catalysed by N-formylmaleamate deformylase: BE61_17020.
5) Maleamate <=> Maleic acid. Maleic acid + Ammonia <=> Maleamate + H2O (R03540, EC 3.5.1.107). Catalysed by maleamate amidohydrolase: BE61_17010.
6) Maleic acid <=> Fumarate (R01087, EC 5.2.1.1). Catalysed by maleate isomerase: BE61_49320.

## Assimilatory sulfate reduction, sulfate => H2S (module M00176, partly present)
1) Sulfate <=> Adenylyl sulfate. ATP + Sulfate <=> Diphosphate + Adenylyl sulfate (R00529, EC 2.7.7.4). Catalysed by bifunctional enzyme CysN/CysC: nodQ (BE61_89190); sulfate adenylyltransferase subunit 2: cysD (BE61_76750), cysD (BE61_89180).
2) Adenylyl sulfate <=> 3'-Phosphoadenylyl sulfate. ATP + Adenylyl sulfate <=> ADP + 3'-Phosphoadenylyl sulfate (R00509, EC 2.7.1.25). Catalysed by bifunctional enzyme CysN/CysC: nodQ.
3) 3'-Phosphoadenylyl sulfate <=> Sulfite. Thioredoxin + 3'-Phosphoadenylyl sulfate <=> Thioredoxin disulfide + Sulfite + Adenosine 3',5'-bisphosphate (R02021, EC 1.8.4.8). Catalysed by phosphoadenosine phosphosulfate reductase: cysH (BE61_89130).
4) Sulfite <=> Hydrogen sulfide. Hydrogen sulfide + 3 NADP+ + 3 H2O <=> Sulfite + 3 NADPH + 3 H+ (R00858, EC 1.8.1.2). Catalysed by sulfite reductase (NADPH) hemoprotein beta-component: BE61_89150.

## Semi-phosphorylative Entner-Doudoroff pathway, gluconate => glycerate-3P (module M00308, partly present)
1) D-Gluconic acid <=> 2-Dehydro-3-deoxy-D-gluconate. Reaction R01538. No gene is listed for this step.
2) 2-Dehydro-3-deoxy-D-gluconate <=> 2-Dehydro-3-deoxy-6-phospho-D-gluconate. ATP + 2-Dehydro-3-deoxy-D-gluconate <=> ADP + 2-Dehydro-3-deoxy-6-phospho-D-gluconate (R01541, EC 2.7.1.45). Catalysed by 2-dehydro-3-deoxygluconokinase: kdgK (BE61_63300).
3) 2-Dehydro-3-deoxy-6-phospho-D-gluconate <=> D-Glyceraldehyde 3-phosphate + Pyruvate (R05605, EC 4.1.2.14). Catalysed by 2-dehydro-3-deoxyphosphogluconate aldolase / (4S)-4-hydroxy-2-oxoglutarate aldolase: kdgA (BE61_63290).
4) D-Glyceraldehyde 3-phosphate <=> 3-Phospho-D-glyceroyl phosphate. Reaction R01061 (gapA), as in step 3 of module M00165.
5) 3-Phospho-D-glyceroyl phosphate <=> 3-Phospho-D-glycerate. Reaction R01512 (pgk), as in step 2 of module M00165.

## Dimethylsulfoniopropionate (DMSP) degradation, demethylation pathway, DMSP => methanethiol (module M00990, partly present)
1) S,S-Dimethyl-beta-propiothetin <=> 3-(Methylthio)propanoate. Reaction R10333. No gene is listed for this step.
2) 3-(Methylthio)propanoate <=> 3-(Methylthio)propanoyl-CoA. ATP + 3-(Methylthio)propanoate + CoA <=> AMP + Diphosphate + 3-(Methylthio)propanoyl-CoA (R10820, EC 6.2.1.44). Catalysed by 3-(methylthio)propionyl---CoA ligase: BE61_56320, alkK (BE61_74880).
3) 3-(Methylthio)propanoyl-CoA <=> 3-(Methylthio)acryloyl-CoA. 3-(Methylthio)propanoyl-CoA + Acceptor <=> 3-(Methylthio)acryloyl-CoA + Reduced acceptor (R11130, EC 1.3.99.41). Catalysed by 3-(methylsulfanyl)propanoyl-CoA dehydrogenase: acd (BE61_15230), mmgC (BE61_74430).
4) 3-(Methylthio)acryloyl-CoA <=> Methanethiol + Acetaldehyde. 3-(Methylthio)acryloyl-CoA + 2 H2O <=> Acetaldehyde + Methanethiol + CoA + CO2 (R10936, EC 4.2.1.155). Catalysed by (methylthio)acryloyl-CoA hydratase: fad (BE61_14310).

## Further reactions
Catechol <=> 2-Hydroxymuconate semialdehyde. Catechol + Oxygen <=> 2-Hydroxymuconate semialdehyde (R00816, EC 1.13.11.2). Catalysed by catechol 2,3-dioxygenase: BE61_02960.
2-Hydroxymuconate <=> gamma-Oxalocrotonate (R03966, EC 5.3.2.6). Catalysed by 4-oxalocrotonate tautomerase: BE61_41900, BE61_49100, BE61_82670.
4-Methylcatechol <=> 2-Hydroxy-5-methyl-cis,cis-muconic semialdehyde. 4-Methylcatechol + Oxygen <=> 2-Hydroxy-5-methyl-cis,cis-muconic semialdehyde (R05295, EC 1.13.11.2). Catalysed by catechol 2,3-dioxygenase: BE61_02960.
2-Hydroxy-5-methyl-cis,cis-muconate <=> 2-Oxo-5-methyl-cis-muconate (R05389, EC 5.3.2.6). Catalysed by 4-oxalocrotonate tautomerase: BE61_41900, BE61_49100, BE61_82670.
Oxaloacetate + Acetyl-CoA <=> Citrate. Citrate + CoA <=> Acetyl-CoA + H2O + Oxaloacetate (R00351, EC 2.3.3.1). Catalysed by citrate synthase: gltA (BE61_11930), gltA (BE61_11940), gltA (BE61_54370).
Isocitrate <=> Oxalosuccinate. Isocitrate + NADP+ <=> Oxalosuccinate + NADPH + H+ (R01899, EC 1.1.1.42). Catalysed by isocitrate dehydrogenase: icdA.
Oxalosuccinate <=> 2-Oxoglutarate. Oxalosuccinate <=> 2-Oxoglutarate + CO2 (R00268, EC 1.1.1.42). Catalysed by isocitrate dehydrogenase: icdA.
2-Oxoglutarate <=> L-Glutamate. L-Glutamate + NADP+ + H2O <=> 2-Oxoglutarate + Ammonia + NADPH + H+ (R00248, EC 1.4.1.13). Catalysed by glutamate synthase (NADPH) large chain: gltB (BE61_85640); glutamate synthase (NADPH) small chain: gltD (BE61_85650).
5-Oxopentanoate <=> Glutarate. 5-Oxopentanoate + NAD+ + H2O <=> Glutarate + NADH + H+ (R02401, EC 1.2.1.20). Catalysed by succinate-semialdehyde dehydrogenase / glutarate-semialdehyde dehydrogenase: gabD (BE61_09730).
Glutaryl-CoA <=> Crotonoyl-CoA. Glutaryl-CoA + Electron-transferring flavoprotein <=> Crotonoyl-CoA + Reduced electron-transferring flavoprotein + CO2 (R02488, EC 1.3.8.6). Catalysed by glutaryl-CoA dehydrogenase: gcdH (BE61_74910).
D-Lysine <=> 6-Amino-2-oxohexanoate (R13034). Catalysed by D-lysine oxidase: BE61_59750.
L-Pipecolate <=> (S)-2,3,4,5-Tetrahydropyridine-2-carboxylate. (S)-2,3,4,5-Tetrahydropyridine-2-carboxylate <=> L-Pipecolate (R08414). Catalysed by L-pipecolate oxidase: BE61_79850.
trans-Cinnamate <=> cis-3-(3-Carboxyethenyl)-3,5-cyclohexadiene-1,2-diol. trans-Cinnamate + Oxygen + NADH + H+ <=> cis-3-(3-Carboxyethenyl)-3,5-cyclohexadiene-1,2-diol + NAD+ (R06783, EC 1.14.12.19). Catalysed by 3-phenylpropionate/trans-cinnamate dioxygenase ferredoxin reductase component: BE61_71980, hcaD (BE61_87000).
trans-3-Hydroxycinnamate <=> trans-2,3-Dihydroxycinnamate. trans-3-Hydroxycinnamate + Oxygen + NADH + H+ <=> trans-2,3-Dihydroxycinnamate + H2O + NAD+ (R06787, EC 1.14.13.127). Catalysed by 3-(3-hydroxy-phenyl)propionate hydroxylase: BE61_04560, BE61_29190.
trans-2,3-Dihydroxycinnamate <=> 2-Hydroxy-6-ketononatrienedioate. trans-2,3-Dihydroxycinnamate + Oxygen <=> 2-Hydroxy-6-ketononatrienedioate (R06788, EC 1.13.11.16). Catalysed by 2,3-dihydroxyphenylpropionate 1,2-dioxygenase: BE61_31220.
Benzoate <=> (1R,6S)-1,6-Dihydroxycyclohexa-2,4-diene-1-carboxylate. Benzoate + NADH + H+ + Oxygen <=> (1R,6S)-1,6-Dihydroxycyclohexa-2,4-diene-1-carboxylate + NAD+ (R05621, EC 1.14.12.10). Catalysed by benzoate/toluate 1,2-dioxygenase subunit alpha: benA (BE61_33710); benzoate/toluate 1,2-dioxygenase subunit beta: benB (BE61_33700).
Toluate <=> cis-1,2-Dihydroxy-4-methylcyclohexa-3,5-diene-1-carboxylate. Toluate + Oxygen + NADH + H+ <=> cis-1,2-Dihydroxy-4-methylcyclohexa-3,5-diene-1-carboxylate + NAD+ (R05290, EC 1.14.12.-). Catalysed by benzoate/toluate 1,2-dioxygenase subunit alpha: benA; benzoate/toluate 1,2-dioxygenase subunit beta: benB.
o-Toluate <=> 1,2-Dihydroxy-6-methylcyclohexa-3,5-dienecarboxylate. o-Toluate + Oxygen + NADH + H+ <=> 1,2-Dihydroxy-6-methylcyclohexa-3,5-dienecarboxylate + NAD+ (R05428, EC 1.14.12.-). Catalysed by benzoate/toluate 1,2-dioxygenase subunit alpha: benA; benzoate/toluate 1,2-dioxygenase subunit beta: benB.
m-Methylbenzoate <=> 1,6-Dihydroxy-5-methylcyclohexa-2,4-dienecarboxylate. m-Methylbenzoate + NADH + Oxygen + H+ <=> 1,6-Dihydroxy-5-methylcyclohexa-2,4-dienecarboxylate + NAD+ (R05665, EC 1.14.12.-). Catalysed by benzoate/toluate 1,2-dioxygenase subunit alpha: benA; benzoate/toluate 1,2-dioxygenase subunit beta: benB.
Acetate <=> Acetyl phosphate. ATP + Acetate <=> ADP + Acetyl phosphate (R00315, EC 2.7.2.1). Catalysed by acetate kinase: BE61_21710, ackA (BE61_56080).
Acetate <=> Acetyl-CoA. ATP + Acetate + CoA <=> AMP + Diphosphate + Acetyl-CoA (R00235, EC 6.2.1.1). Catalysed by acetyl-CoA synthetase: acs (BE61_07050), acs (BE61_23030), BE61_23080, BE61_62960, BE61_64750, BE61_82220.
10-Formyltetrahydrofolate <=> 5,10-Methenyltetrahydrofolate. 5,10-Methenyltetrahydrofolate + H2O <=> 10-Formyltetrahydrofolate + H+ (R01655, EC 3.5.4.9). Catalysed by methylenetetrahydrofolate dehydrogenase (NADP+) / methenyltetrahydrofolate cyclohydrolase: folD (BE61_06780), folD (BE61_47920).
5,10-Methenyltetrahydrofolate <=> 5,10-Methylenetetrahydrofolate. 5,10-Methylenetetrahydrofolate + NADP+ <=> 5,10-Methenyltetrahydrofolate + NADPH (R01220, EC 1.5.1.5). Catalysed by methylenetetrahydrofolate dehydrogenase (NADP+) / methenyltetrahydrofolate cyclohydrolase: folD.
5,10-Methylenetetrahydrofolate <=> 5-Methyltetrahydrofolate. 5-Methyltetrahydrofolate + NAD+ <=> 5,10-Methylenetetrahydrofolate + NADH + H+ (R07168, EC 1.5.1.54). Catalysed by methylenetetrahydrofolate reductase (NADH): metF (BE61_89970).
Naphthalene <=> cis-1,2-Dihydronaphthalene-1,2-diol. Naphthalene + Oxygen + NADH + H+ <=> cis-1,2-Dihydronaphthalene-1,2-diol + NAD+ (R02968, EC 1.14.12.12). Catalysed by naphthalene 1,2-dioxygenase ferredoxin component: hcaC (BE61_33690).
(2R)-3-Sulfolactate <=> 3-Sulfopyruvate. (2R)-3-Sulfolactate + NAD+ <=> 3-Sulfopyruvate + NADH + H+ (R07136, EC 1.1.1.37). Catalysed by malate dehydrogenase: mdh.
L-Aspartate <=> 4-Phospho-L-aspartate. ATP + L-Aspartate <=> ADP + 4-Phospho-L-aspartate (R00480, EC 2.7.2.4). Catalysed by aspartate kinase: lysC (BE61_11470), BE61_44710.
